One subsystem of Lactobacillus reuteri strain KLR2004 (Tjmoutinho/Lactobacillus), a genome-scale metabolic model of Limosilactobacillus reuteri: 3 reactions and 3 genes.
The model file names no subsystems; reactions are grouped by the subsystem or pathway that their identifiers have in BiGG, VMH, KEGG or MetaCyc, so a group may be only a fragment of its pathway.

1. 2-phenylacetamide amidohydrolase, EC 3.5.1.4
   H2O + H+ + 2-Phenylacetamide <-> NH3 + PACT  (cytosol)
   Genes: 1598_._304_._peg_._1790

2. acetaldehyde:NAD+ oxidoreductase (CoA-acetylating), EC 1.2.1.10
   NAD + CoA + Acetaldehyde <-> NADH + Acetyl-CoA + H+  (cytosol)
   Genes: 1598_._304_._peg_._734

3. (S)-3-hydroxyacyl-CoA:NAD+ oxidoreductase, EC 1.1.1.157, 1.1.1.35
   NAD + 4 H+ + (3S)-3-Hydroxyadipyl-CoA <-> NADH + 3-Oxoadipyl-CoA  (cytosol)
   Genes: 1598_._304_._peg_._1241 or 1598_._304_._peg_._1241

Subsystem: Phenylalanine metabolism